Pathway: 2-Oxocarboxylic acid metabolism - Actinobacillus pleuropneumoniae JL03 (serotype 3)
KEGG pathway apj01210
Organism: Actinobacillus pleuropneumoniae JL03 (serotype 3) (Prokaryotes > Bacteria > other Gammaproteobacteria > Actinobacillus)
Derived from the reference map by orthology, which does not show that the pathway is active here.
Class: Pathway map

2-Oxocarboxylic acids, also called 2-oxo acids and alpha-keto acids, are the most elementary set of metabolites that includes pyruvate (2-oxopropanoate), 2-oxobutanoate, oxaloacetate (2-oxosuccinate) and 2-oxoglutarate. This diagram illustrates the architecture of chain extension and modification reaction modules for 2-oxocarboxylic acids. The chain extension module RM001 is a tricarboxylic pathway where acetyl-CoA derived carbon is used to extend the chain length by one. The chain modification modules RM002 (including RM032) and RM033, together with a reductive amination step (RC00006 or RC00036), generate basic and branched-chain amino acids, respectively. The modification module RM030 is used in the biosynthesis of glucosinolates, a class of plant secondary metabolites, for conversion to oxime followed by addition of thio-glucose moiety. Furthermore, the chain extension from 2-oxoadipate to 2-oxosuberate is followed by coenzyme B biosynthesis in methonogenic archaea.

Valine/isoleucine biosynthesis, pyruvate => valine / 2-oxobutanoate => isoleucine (module M00019, complete in this genome):
1. Pyruvate => (S)-2-Acetolactate. (S)-2-Acetolactate + CO2 <=> 2 Pyruvate (R00226, EC 2.2.1.6). Catalysed by acetolactate synthase I/II/III large subunit: ilvG (APJL_0099), ilvI (APJL_0729); acetolactate synthase I/III small subunit: ilvH (APJL_0730); acetolactate synthase II small subunit: ilvM (APJL_0098).
2. (S)-2-Acetolactate <=> 3-Hydroxy-3-methyl-2-oxobutanoic acid (R05071, EC 1.1.1.86). Catalysed by ketol-acid reductoisomerase: ilvC (APJL_1897).
3. 3-Hydroxy-3-methyl-2-oxobutanoic acid => (R)-2,3-Dihydroxy-3-methylbutanoate. (R)-2,3-Dihydroxy-3-methylbutanoate + NADP+ <=> 3-Hydroxy-3-methyl-2-oxobutanoic acid + NADPH + H+ (R04440, EC 1.1.1.86). Catalysed by ketol-acid reductoisomerase: ilvC.
- Alternative to steps 2-3: (S)-2-Acetolactate => (R)-2,3-Dihydroxy-3-methylbutanoate. (R)-2,3-Dihydroxy-3-methylbutanoate + NADP+ <=> (S)-2-Acetolactate + NADPH + H+ (R04439, EC 1.1.1.86). Catalysed by ketol-acid reductoisomerase: ilvC.
4. (R)-2,3-Dihydroxy-3-methylbutanoate => 3-Methyl-2-oxobutanoic acid. (R)-2,3-Dihydroxy-3-methylbutanoate <=> 3-Methyl-2-oxobutanoic acid + H2O (R04441, EC 4.2.1.9). Catalysed by dihydroxy-acid dehydratase: ilvD (APJL_0097).
5. 3-Methyl-2-oxobutanoic acid <=> L-Valine. L-Valine + 2-Oxoglutarate <=> 3-Methyl-2-oxobutanoic acid + L-Glutamate (R01214, EC 2.6.1.42). Catalysed by branched-chain amino acid aminotransferase: ilvE (APJL_0072).
6. New starting compound: 2-Oxobutanoate => (S)-2-Aceto-2-hydroxybutanoate. Pyruvate + 2-Oxobutanoate <=> (S)-2-Aceto-2-hydroxybutanoate + CO2 (R08648, EC 2.2.1.6). Catalysed by acetolactate synthase I/II/III large subunit: ilvG, ilvI; acetolactate synthase I/III small subunit: ilvH; acetolactate synthase II small subunit: ilvM.
7. (S)-2-Aceto-2-hydroxybutanoate <=> (R)-3-Hydroxy-3-methyl-2-oxopentanoate (R05069, EC 1.1.1.86). Catalysed by ketol-acid reductoisomerase: ilvC.
8. (R)-3-Hydroxy-3-methyl-2-oxopentanoate => (R)-2,3-Dihydroxy-3-methylpentanoate. (R)-2,3-Dihydroxy-3-methylpentanoate + NADP+ <=> (R)-3-Hydroxy-3-methyl-2-oxopentanoate + NADPH + H+ (R05068, EC 1.1.1.86). Catalysed by ketol-acid reductoisomerase: ilvC.
9. (R)-2,3-Dihydroxy-3-methylpentanoate => (S)-3-Methyl-2-oxopentanoic acid. (R)-2,3-Dihydroxy-3-methylpentanoate <=> (S)-3-Methyl-2-oxopentanoic acid + H2O (R05070, EC 4.2.1.9). Catalysed by dihydroxy-acid dehydratase: ilvD.
10. (S)-3-Methyl-2-oxopentanoic acid <=> L-Isoleucine. L-Isoleucine + 2-Oxoglutarate <=> (S)-3-Methyl-2-oxopentanoic acid + L-Glutamate (R02199, EC 2.6.1.42). Catalysed by branched-chain amino acid aminotransferase: ilvE.

Ornithine biosynthesis, glutamate => ornithine (module M00028, complete in this genome):
1. L-Glutamate => N-Acetyl-L-glutamate. Acetyl-CoA + L-Glutamate <=> CoA + N-Acetyl-L-glutamate (R00259, EC 2.3.1.1). Catalysed by amino-acid N-acetyltransferase: argA (APJL_0696).
2. N-Acetyl-L-glutamate => N-Acetyl-L-glutamate 5-phosphate. ATP + N-Acetyl-L-glutamate <=> ADP + N-Acetyl-L-glutamate 5-phosphate (R02649, EC 2.7.2.8). Catalysed by acetylglutamate kinase: argB (APJL_0248).
3. N-Acetyl-L-glutamate 5-phosphate => N-Acetyl-L-glutamate 5-semialdehyde. N-Acetyl-L-glutamate 5-semialdehyde + Orthophosphate + NADP+ <=> N-Acetyl-L-glutamate 5-phosphate + NADPH + H+ (R03443, EC 1.2.1.38). Catalysed by N-acetyl-gamma-glutamyl-phosphate reductase: argC (APJL_0247).
4. N-Acetyl-L-glutamate 5-semialdehyde => N-Acetylornithine. N-Acetylornithine + 2-Oxoglutarate <=> N-Acetyl-L-glutamate 5-semialdehyde + L-Glutamate (R02283, EC 2.6.1.11). Catalysed by acetylornithine/N-succinyldiaminopimelate aminotransferase: argD2 (APJL_0249).
5. N-Acetylornithine => L-Ornithine. N-Acetylornithine + H2O <=> Acetate + L-Ornithine (R00669, EC 3.5.1.16). Catalysed by acetylornithine deacetylase: argE (APJL_1101).

Leucine biosynthesis, 2-oxoisovalerate => 2-oxoisocaproate (module M00432, complete in this genome):
1. 3-Methyl-2-oxobutanoic acid + Acetyl-CoA => alpha-Isopropylmalate. alpha-Isopropylmalate + CoA <=> Acetyl-CoA + 3-Methyl-2-oxobutanoic acid + H2O (R01213, EC 2.3.3.13). Catalysed by 2-isopropylmalate synthase: leuA (APJL_0414).
2. alpha-Isopropylmalate => (2R,3S)-3-Isopropylmalate. alpha-Isopropylmalate <=> 2-Isopropylmaleate + H2O (R03968, EC 4.2.1.33). Catalysed by 3-isopropylmalate/(R)-2-methylmalate dehydratase large subunit: leuC (APJL_0140); 3-isopropylmalate/(R)-2-methylmalate dehydratase small subunit: leuD (APJL_0139). Then: (2R,3S)-3-Isopropylmalate <=> 2-Isopropylmaleate + H2O (R04001, EC 4.2.1.33). Catalysed by 3-isopropylmalate/(R)-2-methylmalate dehydratase large subunit: leuC; 3-isopropylmalate/(R)-2-methylmalate dehydratase small subunit: leuD.
3. (2R,3S)-3-Isopropylmalate => 4-Methyl-2-oxopentanoate. (2R,3S)-3-Isopropylmalate + NAD+ <=> (2S)-2-Isopropyl-3-oxosuccinate + NADH + H+ (R04426, EC 1.1.1.85). Catalysed by 3-isopropylmalate dehydrogenase: leuB (APJL_0458). Then: 4-Methyl-2-oxopentanoate + CO2 <=> (2S)-2-Isopropyl-3-oxosuccinate (R01652). Non-enzymatic.

Isoleucine biosynthesis, pyruvate => 2-oxobutanoate (module M00535, partly present):
1. Pyruvate => (R)-2-Methylmalate. Reaction R07399. No gene is listed for this step.
2. (R)-2-Methylmalate => 2-Methylmaleate. (R)-2-Methylmalate <=> 2-Methylmaleate + H2O (R03896, EC 4.2.1.35). Catalysed by 3-isopropylmalate/(R)-2-methylmalate dehydratase large subunit: leuC; 3-isopropylmalate/(R)-2-methylmalate dehydratase small subunit: leuD.
3. 2-Methylmaleate => D-erythro-3-Methylmalate. 2-Methylmaleate + H2O <=> D-erythro-3-Methylmalate (R03898, EC 4.2.1.35). Catalysed by 3-isopropylmalate/(R)-2-methylmalate dehydratase large subunit: leuC; 3-isopropylmalate/(R)-2-methylmalate dehydratase small subunit: leuD.
4. D-erythro-3-Methylmalate => 2-Oxobutanoate. 2-Oxobutanoate + CO2 + NADH + H+ <=> D-erythro-3-Methylmalate + NAD+ (R00994, EC 1.1.1.85). Catalysed by 3-isopropylmalate dehydrogenase: leuB.

Further reactions:
- 4-Phospho-L-aspartate => L-Aspartate 4-semialdehyde. L-Aspartate 4-semialdehyde + Orthophosphate + NADP+ <=> 4-Phospho-L-aspartate + NADPH + H+ (R02291, EC 1.2.1.11). Catalysed by aspartate-semialdehyde dehydrogenase: asd (APJL_0005).
- L-Aspartate 4-semialdehyde => L-2,4-Diaminobutanoate. L-Glutamate + L-Aspartate 4-semialdehyde <=> 2-Oxoglutarate + L-2,4-Diaminobutanoate (R06977, EC 2.6.1.76). Catalysed by diaminobutyrate-2-oxoglutarate transaminase: argD1 (APJL_2023).
- 2-Oxoglutarate <=> L-Glutamate. L-Alanine + 2-Oxoglutarate <=> Pyruvate + L-Glutamate (R00258, EC 2.6.1.2). Catalysed by alanine-synthesizing transaminase: APJL_1061.
- Links 2-Oxoglutarate + L-Phenylalanine and L-Glutamate + Phenylpyruvate. L-Phenylalanine + 2-Oxoglutarate <=> Phenylpyruvate + L-Glutamate (R00694, EC 2.6.1.1). Catalysed by aspartate aminotransferase: aspC (APJL_0652).
- Links 2-Oxoglutarate + L-Tyrosine and L-Glutamate + 3-(4-Hydroxyphenyl)pyruvate. L-Tyrosine + 2-Oxoglutarate <=> 3-(4-Hydroxyphenyl)pyruvate + L-Glutamate (R00734, EC 2.6.1.1). Catalysed by aspartate aminotransferase: aspC.
- 2-Oxoglutarate => Succinyl-CoA. 2-Oxoglutarate + CoA + NAD+ <=> Succinyl-CoA + CO2 + NADH + H+ (R08549, EC 1.2.1.105). Catalysed by 2-oxoglutarate dehydrogenase E1 component: APJL_0482; dihydrolipoyl dehydrogenase: lpdA (APJL_0774); 2-oxoglutarate dehydrogenase E2 component (dihydrolipoamide succinyltransferase): sucB (APJL_0481).
- 2-Oxoadipate => Glutaryl-CoA. 2-Oxoadipate + CoA + NAD+ <=> Glutaryl-CoA + CO2 + NADH + H+ (R01933, EC 1.2.1.-). Catalysed by dihydrolipoyl dehydrogenase: lpdA; 2-oxoglutarate dehydrogenase E2 component (dihydrolipoamide succinyltransferase): sucB.
- Pyruvate => Acetyl-CoA. Pyruvate + CoA + NAD+ <=> Acetyl-CoA + CO2 + NADH + H+ (R00209, EC 1.2.1.104). Catalysed by pyruvate dehydrogenase E1 component: aceE (APJL_0776); dihydrolipoyl dehydrogenase: lpdA; pyruvate dehydrogenase E2 component (dihydrolipoyllysine-residue acetyltransferase): aceF (APJL_0775).
- 3-Methyl-2-oxobutanoic acid => 2-Methylpropanoyl-CoA. 3-Methyl-2-oxobutanoic acid + CoA + NAD+ <=> 2-Methylpropanoyl-CoA + CO2 + NADH + H+ (R01210, EC 1.2.1.25). Catalysed by dihydrolipoyl dehydrogenase: lpdA.
- 2-Oxobutanoate <=> (S)-2-Aminobutanoate. (S)-2-Aminobutanoate + 2-Oxoglutarate <=> 2-Oxobutanoate + L-Glutamate (R10991, EC 2.6.1.42). Catalysed by branched-chain amino acid aminotransferase: ilvE.
- (S)-3-Methyl-2-oxopentanoic acid => (S)-2-Methylbutanoyl-CoA. (S)-3-Methyl-2-oxopentanoic acid + CoA + NAD+ <=> (S)-2-Methylbutanoyl-CoA + CO2 + NADH + H+ (R03171, EC 1.2.1.25). Catalysed by dihydrolipoyl dehydrogenase: lpdA.
- Oxaloacetate <=> L-Aspartate. L-Aspartate + 2-Oxoglutarate <=> Oxaloacetate + L-Glutamate (R00355, EC 2.6.1.1). Catalysed by aspartate aminotransferase: aspC.
- alpha-Isopropylmalate => (2R,3S)-3-Isopropylmalate. (2R,3S)-3-Isopropylmalate <=> alpha-Isopropylmalate (R10170, EC 4.2.1.33). Catalysed by 3-isopropylmalate/(R)-2-methylmalate dehydratase large subunit: leuC; 3-isopropylmalate/(R)-2-methylmalate dehydratase small subunit: leuD.
- (2R,3S)-3-Isopropylmalate => 4-Methyl-2-oxopentanoate. (2R,3S)-3-Isopropylmalate + NAD+ <=> 4-Methyl-2-oxopentanoate + CO2 + NADH + H+ (R10052, EC 1.1.1.85). Catalysed by 3-isopropylmalate dehydrogenase: leuB.
- 4-Methyl-2-oxopentanoate <=> L-Leucine. L-Leucine + 2-Oxoglutarate <=> 4-Methyl-2-oxopentanoate + L-Glutamate (R01090, EC 2.6.1.42). Catalysed by branched-chain amino acid aminotransferase: ilvE.
- 4-Methyl-2-oxopentanoate => 3-Methylbutanoyl-CoA. 4-Methyl-2-oxopentanoate + CoA + NAD+ <=> 3-Methylbutanoyl-CoA + CO2 + NADH + H+ (R01651, EC 1.2.1.25). Catalysed by dihydrolipoyl dehydrogenase: lpdA.
- 2-(2'-Methylthio)ethylmalic acid <=> 3-(2'-Methylthio)ethylmalic acid (R08620, EC 4.2.1.170). Catalysed by 3-isopropylmalate/(R)-2-methylmalate dehydratase large subunit: leuC.
- Links 2-Oxo-5-methylthiopentanoic acid and Homomethionine. 2-Oxo-5-methylthiopentanoic acid + L-Amino acid <=> Homomethionine + 2-Oxo acid (R08622, EC 2.6.1.-). Catalysed by branched-chain amino acid aminotransferase: ilvE.
- 2-(3'-Methylthio)propylmalic acid <=> 3-(3'-Methylthio)propylmalic acid (R08624, EC 4.2.1.170). Catalysed by 3-isopropylmalate/(R)-2-methylmalate dehydratase large subunit: leuC.
- Links 2-Oxo-6-methylthiohexanoic acid and Dihomomethionine. 2-Oxo-6-methylthiohexanoic acid + L-Amino acid <=> Dihomomethionine + 2-Oxo acid (R08626, EC 2.6.1.-). Catalysed by branched-chain amino acid aminotransferase: ilvE.
- 2-(4'-Methylthio)butylmalic acid <=> 3-(4'-Methylthio)butylmalic acid (R08628, EC 4.2.1.170). Catalysed by 3-isopropylmalate/(R)-2-methylmalate dehydratase large subunit: leuC.
- 2-(5'-Methylthio)pentylmalic acid <=> 3-(5'-Methylthio)pentylmalic acid (R08634, EC 4.2.1.170). Catalysed by 3-isopropylmalate/(R)-2-methylmalate dehydratase large subunit: leuC.
- 2-(6'-Methylthio)hexylmalic acid <=> 3-(6'-Methylthio)hexylmalic acid (R08641, EC 4.2.1.170). Catalysed by 3-isopropylmalate/(R)-2-methylmalate dehydratase large subunit: leuC.
- 2-(7'-Methylthio)heptylmalic acid <=> 3-(7'-Methylthio)heptylmalic acid (R08645, EC 4.2.1.170). Catalysed by 3-isopropylmalate/(R)-2-methylmalate dehydratase large subunit: leuC.

Modules complete in this genome:
- Valine/isoleucine biosynthesis, pyruvate => valine / 2-oxobutanoate => isoleucine (M00019)
- Ornithine biosynthesis, glutamate => ornithine (M00028)
- Citrate cycle, second carbon oxidation, 2-oxoglutarate => oxaloacetate (M00011)
- Leucine biosynthesis, 2-oxoisovalerate => 2-oxoisocaproate (M00432)
- Pyruvate oxidation, pyruvate => acetyl-CoA (M00307)
